A KEGG organism pathway
Organism: Pseudomonas sp. Y39-6 (Prokaryotes > Bacteria > other Gammaproteobacteria > Pseudomonas)
Derived from the reference map by orthology, which does not show that the pathway is active here.

## Reaction sequence 1
1) D-Fructose 6-phosphate => D-Glucosamine 6-phosphate. L-Glutamine + D-Fructose 6-phosphate <=> L-Glutamate + D-Glucosamine 6-phosphate (R00768, EC 2.6.1.16). Catalysed by glutamine---fructose-6-phosphate transaminase (isomerizing): HXW90_25595, glmS (HXW90_31280).
2) D-Glucosamine 6-phosphate => alpha-D-Glucosamine 1-phosphate. alpha-D-Glucosamine 1-phosphate <=> D-Glucosamine 6-phosphate (R02060, EC 5.4.2.10). Catalysed by phosphoglucosamine mutase: glmM (HXW90_26830).
3) alpha-D-Glucosamine 1-phosphate => N-Acetyl-alpha-D-glucosamine 1-phosphate. Acetyl-CoA + alpha-D-Glucosamine 1-phosphate <=> CoA + N-Acetyl-alpha-D-glucosamine 1-phosphate (R05332, EC 2.3.1.157). Catalysed by bifunctional UDP-N-acetylglucosamine pyrophosphorylase / glucosamine-1-phosphate N-acetyltransferase: glmU (HXW90_31290).
4) N-Acetyl-alpha-D-glucosamine 1-phosphate => UDP-N-acetyl-alpha-D-glucosamine. UTP + N-Acetyl-alpha-D-glucosamine 1-phosphate <=> Diphosphate + UDP-N-acetyl-alpha-D-glucosamine (R00416, EC 2.7.7.23). Catalysed by bifunctional UDP-N-acetylglucosamine pyrophosphorylase / glucosamine-1-phosphate N-acetyltransferase: glmU.
5) UDP-N-acetyl-alpha-D-glucosamine => UDP-N-acetyl-3-(1-carboxyvinyl)-D-glucosamine. Phosphoenolpyruvate + UDP-N-acetyl-alpha-D-glucosamine <=> UDP-N-acetyl-3-(1-carboxyvinyl)-D-glucosamine + Orthophosphate (R00660, EC 2.5.1.7). Catalysed by UDP-N-acetylglucosamine 1-carboxyvinyltransferase: murA (HXW90_05105).
6) UDP-N-acetyl-3-(1-carboxyvinyl)-D-glucosamine => UDP-N-acetylmuramate. UDP-N-acetylmuramate + NAD+ <=> UDP-N-acetyl-3-(1-carboxyvinyl)-D-glucosamine + NADH + H+ (R03191, EC 1.3.1.98). Catalysed by UDP-N-acetylmuramate dehydrogenase: murB (HXW90_18615). Alternatively: UDP-N-acetylmuramate + NADP+ <=> UDP-N-acetyl-3-(1-carboxyvinyl)-D-glucosamine + NADPH + H+ (R03192, EC 1.3.1.98). Catalysed by UDP-N-acetylmuramate dehydrogenase: murB.

## Reaction sequence 2
1) D-Ribulose 5-phosphate => D-Arabinose 5-phosphate. D-Arabinose 5-phosphate <=> D-Ribulose 5-phosphate (R01530, EC 5.3.1.13). Catalysed by arabinose-5-phosphate isomerase: HXW90_05070.
2) D-Arabinose 5-phosphate => 3-Deoxy-D-manno-octulosonate 8-phosphate. 3-Deoxy-D-manno-octulosonate 8-phosphate + Orthophosphate <=> Phosphoenolpyruvate + D-Arabinose 5-phosphate + H2O (R03254, EC 2.5.1.55). Catalysed by 2-dehydro-3-deoxyphosphooctonate aldolase (KDO 8-P synthase): kdsA (HXW90_07155).
3) 3-Deoxy-D-manno-octulosonate 8-phosphate => 3-Deoxy-D-manno-octulosonate. 3-Deoxy-D-manno-octulosonate 8-phosphate + H2O <=> 3-Deoxy-D-manno-octulosonate + Orthophosphate (R03350, EC 3.1.3.45). Catalysed by 3-deoxy-D-manno-octulosonate 8-phosphate phosphatase (KDO 8-P phosphatase): HXW90_05065.
4) 3-Deoxy-D-manno-octulosonate => CMP-3-deoxy-D-manno-octulosonate. CTP + 3-Deoxy-D-manno-octulosonate <=> Diphosphate + CMP-3-deoxy-D-manno-octulosonate (R03351, EC 2.7.7.38). Catalysed by 3-deoxy-manno-octulosonate cytidylyltransferase (CMP-KDO synthetase): kdsB (HXW90_18625).

## Reaction sequence 3
1) D-Glucose 1-phosphate => dTDP-glucose. dTTP + D-Glucose 1-phosphate <=> Diphosphate + dTDP-glucose (R02328, EC 2.7.7.24). Catalysed by glucose-1-phosphate thymidylyltransferase: rfbA (HXW90_23240).
2) dTDP-glucose => dTDP-4-oxo-6-deoxy-D-glucose. dTDP-glucose <=> dTDP-4-oxo-6-deoxy-D-glucose + H2O (R06513, EC 4.2.1.46). Catalysed by dTDP-glucose 4,6-dehydratase: rfbB (HXW90_01340), rfbB (HXW90_23250).
3) dTDP-4-oxo-6-deoxy-D-glucose <=> dTDP-4-dehydro-beta-L-rhamnose (R06514, EC 5.1.3.13). Catalysed by dTDP-4-dehydrorhamnose 3,5-epimerase: rfbC (HXW90_23235).
4) dTDP-4-dehydro-beta-L-rhamnose => dTDP-L-rhamnose. dTDP-L-rhamnose + NADP+ <=> dTDP-4-dehydro-beta-L-rhamnose + NADPH + H+ (R02777, EC 1.1.1.133). Catalysed by dTDP-4-dehydrorhamnose reductase: rfbD (HXW90_23245), HXW90_28115.

## Reaction sequence 4
1) 1,6-Anhydro-N-acetyl-beta-muramate => N-Acetylmuramic acid 6-phosphate. ATP + 1,6-Anhydro-N-acetyl-beta-muramate + H2O <=> ADP + N-Acetylmuramic acid 6-phosphate (R12755, EC 2.7.1.170). Catalysed by anhydro-N-acetylmuramic acid kinase: HXW90_28425.
2) N-Acetylmuramic acid 6-phosphate => N-Acetylmuramate. N-Acetylmuramic acid 6-phosphate + H2O <=> N-Acetylmuramate + Orthophosphate (R11785, EC 3.1.3.105). Catalysed by N-acetyl-D-muramate 6-phosphate phosphatase: mupP (HXW90_08945).
3) N-Acetylmuramate => N-Acetylmuramic acid alpha-1-phosphate. N-Acetylmuramate + ATP <=> N-Acetylmuramic acid alpha-1-phosphate + ADP (R11024, EC 2.7.1.221). Catalysed by N-acetylmuramate 1-kinase: HXW90_28565.
4) N-Acetylmuramic acid alpha-1-phosphate => UDP-N-acetylmuramate. N-Acetylmuramic acid alpha-1-phosphate + UTP <=> UDP-N-acetylmuramate + Diphosphate (R11025, EC 2.7.7.99). Catalysed by N-acetyl-alpha-D-muramate 1-phosphate uridylyltransferase: HXW90_28560.

## Reaction sequence 5
1) alpha-D-Glucose => alpha-D-Glucose 6-phosphate. ATP + alpha-D-Glucose <=> ADP + alpha-D-Glucose 6-phosphate (R01786, EC 2.7.1.2). Catalysed by glucokinase: HXW90_25270.
2) alpha-D-Glucose 6-phosphate => D-Glucose 1-phosphate. D-Glucose 1-phosphate <=> alpha-D-Glucose 6-phosphate (R00959, EC 5.4.2.2). Catalysed by phosphoglucomutase: HXW90_14600; phosphomannomutase / phosphoglucomutase: HXW90_30560.
3) D-Glucose 1-phosphate => UDP-glucose. UTP + D-Glucose 1-phosphate <=> Diphosphate + UDP-glucose (R00289, EC 2.7.7.9). Catalysed by UTP--glucose-1-phosphate uridylyltransferase: galU (HXW90_15915).

## Reaction sequence 6
1) UDP-N-acetyl-alpha-D-glucosamine => UDP-2-acetamido-4-dehydro-2,6-dideoxyglucose. UDP-N-acetyl-alpha-D-glucosamine <=> UDP-2-acetamido-4-dehydro-2,6-dideoxyglucose + H2O (R10266, EC 4.2.1.135). Catalysed by UDP-N-acetylglucosamine 4,6-dehydratase: HXW90_09065.
2) UDP-2-acetamido-4-dehydro-2,6-dideoxyglucose => UDP-2-acetamido-2,6-dideoxy-alpha-D-glucose. UDP-2-acetamido-4-dehydro-2,6-dideoxyglucose + NADPH + H+ <=> UDP-2-acetamido-2,6-dideoxy-alpha-D-glucose + NADP+ (R12556, EC 1.1.1.426). Catalysed by UDP-N-acetyl-alpha-D-quinovosamine dehydrogenase: HXW90_09020. Alternatively: UDP-2-acetamido-4-dehydro-2,6-dideoxyglucose + NADH + H+ <=> UDP-2-acetamido-2,6-dideoxy-alpha-D-glucose + NAD+ (R12760, EC 1.1.1.426). Catalysed by UDP-N-acetyl-alpha-D-quinovosamine dehydrogenase: HXW90_09020.

## Reaction sequence 7
1) D-Fructose 6-phosphate <=> D-Mannose 6-phosphate. D-Mannose 6-phosphate <=> D-Fructose 6-phosphate (R00772, EC 5.3.1.8). Catalysed by mannose-1-phosphate guanylyltransferase / mannose-6-phosphate isomerase: HXW90_05490, HXW90_10400.
2) D-Mannose 6-phosphate <=> D-Mannose 1-phosphate (R01818, EC 5.4.2.8). Catalysed by phosphomannomutase / phosphoglucomutase: HXW90_30560.
3) D-Mannose 1-phosphate => GDP-mannose. GTP + D-Mannose 1-phosphate <=> Diphosphate + GDP-mannose (R00885, EC 2.7.7.13). Catalysed by mannose-1-phosphate guanylyltransferase: HXW90_12770; mannose-1-phosphate guanylyltransferase / mannose-6-phosphate isomerase: HXW90_05490, HXW90_10400.

## Reaction sequence 8
1) GDP-mannose => GDP-4-dehydro-6-deoxy-D-mannose. GDP-mannose <=> GDP-4-dehydro-6-deoxy-D-mannose + H2O (R00888, EC 4.2.1.47). Catalysed by GDPmannose 4,6-dehydratase: gmd (HXW90_12750).
2) GDP-4-dehydro-6-deoxy-D-mannose => GDP-L-fucose. GDP-L-fucose + NADP+ <=> GDP-4-dehydro-6-deoxy-D-mannose + NADPH + H+ (R05692, EC 1.1.1.271). Catalysed by GDP-L-fucose synthase: HXW90_12755.

## Reaction sequence 9
1) UDP-N-acetyl-alpha-D-glucosamine <=> UDP-N-acetyl-D-mannosamine (R00420, EC 5.1.3.14). Catalysed by UDP-N-acetylglucosamine 2-epimerase (non-hydrolysing): wecB (HXW90_09060).
2) UDP-N-acetyl-D-mannosamine => UDP-N-acetyl-D-mannosaminouronate. UDP-N-acetyl-D-mannosamine + 2 NAD+ + H2O <=> UDP-N-acetyl-D-mannosaminouronate + 2 NADH + 2 H+ (R03317, EC 1.1.1.336). Catalysed by UDP-N-acetyl-D-mannosaminuronic acid dehydrogenase: wecC (HXW90_09055).

## Reaction sequence 10 (genes listed for only part of it)
1) Sedoheptulose 7-phosphate <=> D-glycero-beta-D-manno-Heptose 7-phosphate (R05645, EC 5.3.1.28). Catalysed by D-sedoheptulose 7-phosphate isomerase: HXW90_05265.
2) D-glycero-beta-D-manno-Heptose 7-phosphate => D-glycero-beta-D-manno-Heptose 1,7-bisphosphate. ATP + D-glycero-beta-D-manno-Heptose 7-phosphate <=> ADP + D-glycero-beta-D-manno-Heptose 1,7-bisphosphate (R05646, EC 2.7.1.167). Catalysed by D-beta-D-heptose 7-phosphate kinase / D-beta-D-heptose 1-phosphate adenosyltransferase: hldE (HXW90_02380).
3) D-glycero-beta-D-manno-Heptose 1,7-bisphosphate => D-glycero-beta-D-manno-Heptose 1-phosphate. D-glycero-beta-D-manno-Heptose 1,7-bisphosphate + H2O <=> D-glycero-beta-D-manno-Heptose 1-phosphate + Orthophosphate (R05647, EC 3.1.3.82). Catalysed by D-glycero-D-manno-heptose 1,7-bisphosphate phosphatase: gmhB (HXW90_00080).
4) D-glycero-beta-D-manno-Heptose 1-phosphate => ADP-D-glycero-beta-D-manno-heptose. ATP + D-glycero-beta-D-manno-Heptose 1-phosphate <=> Diphosphate + ADP-D-glycero-beta-D-manno-heptose (R05644, EC 2.7.7.70). Catalysed by D-beta-D-heptose 7-phosphate kinase / D-beta-D-heptose 1-phosphate adenosyltransferase: hldE.
5) ADP-D-glycero-beta-D-manno-heptose => ADP-L-glycero-beta-D-manno-heptose. Reaction R05176. No gene is listed for this step.

## Reaction sequence 11 (genes listed for only part of it)
1) UDP-glucose => UDP-glucuronate. UDP-glucose + H2O + 2 NAD+ <=> UDP-glucuronate + 2 NADH + 2 H+ (R00286, EC 1.1.1.22). Catalysed by UDPglucose 6-dehydrogenase: HXW90_15640.
2) UDP-glucuronate => UDP-L-Ara4O. UDP-glucuronate + NAD+ <=> UDP-L-Ara4O + CO2 + NADH + H+ (R07658, EC 1.1.1.305). Catalysed by UDP-4-amino-4-deoxy-L-arabinose formyltransferase / UDP-glucuronic acid dehydrogenase (UDP-4-keto-hexauronic acid decarboxylating): arnA (HXW90_15615).
3) UDP-L-Ara4O => UDP-L-Ara4N. Reaction R07659. No gene is listed for this step.
4) UDP-L-Ara4N => UDP-L-Ara4FN. 10-Formyltetrahydrofolate + UDP-L-Ara4N <=> Tetrahydrofolate + UDP-L-Ara4FN (R07660, EC 2.1.2.13). Catalysed by UDP-4-amino-4-deoxy-L-arabinose formyltransferase / UDP-glucuronic acid dehydrogenase (UDP-4-keto-hexauronic acid decarboxylating): arnA.
5) UDP-L-Ara4FN => Undecaprenyl phosphate alpha-L-Ara4FN. UDP-L-Ara4FN + di-trans,poly-cis-Undecaprenyl phosphate <=> Undecaprenyl phosphate alpha-L-Ara4FN + UDP (R07661, EC 2.4.2.53). Catalysed by undecaprenyl-phosphate 4-deoxy-4-formamido-L-arabinose transferase: arnC (HXW90_15610).
6) Undecaprenyl phosphate alpha-L-Ara4FN => Undecaprenyl phosphate alpha-L-Ara4N. Undecaprenyl phosphate alpha-L-Ara4FN + H2O <=> Undecaprenyl phosphate alpha-L-Ara4N + Formate (R07662, EC 3.5.1.-). Catalysed by undecaprenyl phosphate-alpha-L-ara4FN deformylase: HXW90_15620.

## Reaction sequence 12 (genes listed for only part of it)
1) Sedoheptulose 7-phosphate <=> D-glycero-alpha-D-manno-Heptose 7-phosphate (R09769, EC 5.3.1.28). Catalysed by D-sedoheptulose 7-phosphate isomerase: HXW90_05265.
2) D-glycero-alpha-D-manno-Heptose 7-phosphate => D-glycero-alpha-D-manno-Heptose 1,7-bisphosphate. Reaction R09770. No gene is listed for this step.
3) D-glycero-alpha-D-manno-Heptose 1,7-bisphosphate => D-glycero-alpha-D-manno-Heptose 1-phosphate. D-glycero-alpha-D-manno-Heptose 1,7-bisphosphate + H2O <=> D-glycero-alpha-D-manno-Heptose 1-phosphate + Orthophosphate (R09771, EC 3.1.3.83). Catalysed by D-glycero-D-manno-heptose 1,7-bisphosphate phosphatase: gmhB.
4) D-glycero-alpha-D-manno-Heptose 1-phosphate => GDP-D-glycero-alpha-D-manno-heptose. Reaction R09772. No gene is listed for this step.

## Further reactions
  CDP-4-dehydro-6-deoxy-D-glucose => CDP-4-dehydro-3,6-dideoxy-D-glucose. CDP-4-dehydro-3,6-dideoxy-D-glucose + NAD+ + H2O <=> CDP-4-dehydro-6-deoxy-D-glucose + NADH + H+ (R03391, EC 1.17.1.1). Catalysed by CDP-4-dehydro-6-deoxyglucose reductase, E3: HXW90_14230, HXW90_30095.
  CDP-4-dehydro-6-deoxy-D-glucose => CDP-4-dehydro-3,6-dideoxy-D-glucose. CDP-4-dehydro-3,6-dideoxy-D-glucose + NADP+ + H2O <=> CDP-4-dehydro-6-deoxy-D-glucose + NADPH + H+ (R03392, EC 1.17.1.1). Catalysed by CDP-4-dehydro-6-deoxyglucose reductase, E3: HXW90_14230, HXW90_30095.
  GDP-mannose => GDP-D-mannuronate. GDP-mannose + H2O + 2 NAD+ <=> GDP-D-mannuronate + 2 NADH + 2 H+ (R00880, EC 1.1.1.132). Catalysed by GDP-mannose 6-dehydrogenase: HXW90_05545.
  alpha-D-Glucose 6-phosphate <=> D-Fructose 6-phosphate (R13199, EC 5.3.1.9). Catalysed by glucose-6-phosphate isomerase: pgi (HXW90_26745).
  N-Acetyl-D-glucosamine => N-Acetyl-alpha-D-glucosamine 1-phosphate. N-Acetyl-D-glucosamine + ATP <=> N-Acetyl-alpha-D-glucosamine 1-phosphate + ADP (R08968, EC 2.7.1.162, 2.7.1.-). Catalysed by N-acetylmuramate 1-kinase: HXW90_28565.
  D-Fructose => D-Fructose 6-phosphate. ATP + D-Fructose <=> ADP + D-Fructose 6-phosphate (R00760, EC 2.7.1.4). Catalysed by fructokinase: HXW90_13620.

Name of this pathway: Biosynthesis of nucleotide sugars - Pseudomonas sp. Y39-6
KEGG pathway psyq01250
Class: Pathway map

## Modules complete in this genome
  CMP-KDO biosynthesis, ribulose-5P => CMP-KDO (M00063)
  UDP-Glc biosynthesis, Glc => UDP-Glc (M00549)
  dTDP-L-Rha biosynthesis, Glc-1P => dTDP-L-Rha (M00793)
  UDP-GlcNAc biosynthesis, prokaryotes, Fru-6P => UDP-GlcNAc (M00909)
  UDP-MurNAc biosynthesis, Fru-6P => UDP-MurNAc (M00995)
  GDP-L-Fuc biosynthesis, GDP-Man => GDP-L-Fuc (M01016)
  UDP-QuiNAc biosynthesis, UDP-GlcNAc => UDP-QuiNAc (M01009)
  UDP-ManNAcA biosynthesis, UDP-GlcNAc => UDP-ManNAcA (M01014)
  UDP-MurNAc biosynthesis, anhMurNAc => UDP-MurNAc (M00996)
  GDP-Man biosynthesis, Fru-6P => GDP-Man (M01000)
